Pathway: Metabolic pathways - Chlamydia trachomatis RC-J(s)/122 (part 2 of 3)
KEGG pathway ctjs01100
Organism: Chlamydia trachomatis RC-J(s)/122 (Prokaryotes > Bacteria > Chlamydiota > Chlamydia)
The steps and any description are KEGG's general ones. This genome's genes are matched to them by orthology.
Only part of this genome's gene assignments is listed here.

## KDO2-lipid A biosynthesis, Raetz pathway, LpxL-LpxM type (module M00060, partly present)
Step 3: UDP-3-O-(3-hydroxytetradecanoyl)-D-glucosamine <=> UDP-2,3-bis(3-hydroxytetradecanoyl)glucosamine. UDP-3-O-(3-hydroxytetradecanoyl)-D-glucosamine + (3R)-3-Hydroxytetradecanoyl-[acyl-carrier protein] <=> UDP-2,3-bis(3-hydroxytetradecanoyl)glucosamine + Acyl-carrier protein (R04550, EC 2.3.1.191). Catalysed by UDP-3-O-[3-hydroxymyristoyl] glucosamine N-acyltransferase: lpxD (CTRC122_01270).
Step 4: UDP-2,3-bis(3-hydroxytetradecanoyl)glucosamine <=> Lipid X. Reaction R04549.
Step 5: UDP-2,3-bis(3-hydroxytetradecanoyl)glucosamine + Lipid X <=> Lipid A disaccharide. UDP-2,3-bis(3-hydroxytetradecanoyl)glucosamine + Lipid X <=> UDP + Lipid A disaccharide (R04606, EC 2.4.1.182). Catalysed by lipid-A-disaccharide synthase: lpxB (CTRC122_02165).
Step 6: Lipid A disaccharide <=> 2,3,2'3'-Tetrakis(3-hydroxytetradecanoyl)-D-glucosaminyl-1,6-beta-D-glucosamine 1,4'-bisphosphate. ATP + Lipid A disaccharide <=> ADP + 2,3,2'3'-Tetrakis(3-hydroxytetradecanoyl)-D-glucosaminyl-1,6-beta-D-glucosamine 1,4'-bisphosphate (R04657, EC 2.7.1.130). Catalysed by tetraacyldisaccharide 4'-kinase: lpxK (CTRC122_02120).
Step 7: 2,3,2'3'-Tetrakis(3-hydroxytetradecanoyl)-D-glucosaminyl-1,6-beta-D-glucosamine 1,4'-bisphosphate <=> 3-Deoxy-D-manno-octulosonyl-lipid IV(A). 2,3,2'3'-Tetrakis(3-hydroxytetradecanoyl)-D-glucosaminyl-1,6-beta-D-glucosamine 1,4'-bisphosphate + CMP-3-deoxy-D-manno-octulosonate <=> 3-Deoxy-D-manno-octulosonyl-lipid IV(A) + CMP (R04658, EC 2.4.99.12). Catalysed by 3-deoxy-D-manno-octulosonic-acid transferase: CTRC122_01090.
Step 8: 3-Deoxy-D-manno-octulosonyl-lipid IV(A) <=> KDO2-lipid IVA. 3-Deoxy-D-manno-octulosonyl-lipid IV(A) + CMP-3-deoxy-D-manno-octulosonate <=> KDO2-lipid IVA + CMP (R05074, EC 2.4.99.13). Catalysed by 3-deoxy-D-manno-octulosonic-acid transferase: CTRC122_01090.
Step 9: KDO2-lipid IVA <=> Lauroyl-KDO2-lipid IV(A). Dodecanoyl-[acyl-carrier protein] + KDO2-lipid IVA <=> Lauroyl-KDO2-lipid IV(A) + Acyl-carrier protein (R05146, EC 2.3.1.241). Catalysed by Kdo2-lipid IVA lauroyltransferase/acyltransferase: CTRC122_00060.
Step 10: Lauroyl-KDO2-lipid IV(A) <=> KDO2-lipid A. Reaction R05075.

## Gluconeogenesis, oxaloacetate => fructose-6P (module M00003, partly present)
Step 1: Oxaloacetate <=> Phosphoenolpyruvate. GTP + Oxaloacetate <=> GDP + Phosphoenolpyruvate + CO2 (R00431, EC 4.1.1.32). Catalysed by phosphoenolpyruvate carboxykinase (GTP): CTRC122_03805. Alternatively: ITP + Oxaloacetate <=> IDP + Phosphoenolpyruvate + CO2 (R00726, EC 4.1.1.32). Catalysed by phosphoenolpyruvate carboxykinase (GTP): CTRC122_03805.
Step 2: Phosphoenolpyruvate <=> 2-Phospho-D-glycerate. Reaction R00658 (eno), as in step 5 of module M00002.
Step 3: 2-Phospho-D-glycerate <=> 3-Phospho-D-glycerate. Reaction R01518 (CTRC122_03865), as in step 4 of module M00002.
Step 4: 3-Phospho-D-glycerate <=> 3-Phospho-D-glyceroyl phosphate. Reaction R01512 (pgk), as in step 3 of module M00002.
Step 5: 3-Phospho-D-glyceroyl phosphate <=> D-Glyceraldehyde 3-phosphate. Reaction R01061 (CTRC122_02695), as in step 2 of module M00002.
Step 6: D-Glyceraldehyde 3-phosphate <=> Glycerone phosphate. Reaction R01015 (tpiA), as in step 1 of module M00002.
Step 7: Glycerone phosphate + D-Glyceraldehyde 3-phosphate <=> D-Fructose 1,6-bisphosphate. Reaction R01068 (CTRC122_01125), as in step 5 of module M00165.
Step 8: D-Fructose 1,6-bisphosphate <=> D-Fructose 6-phosphate. Reaction R00762.

## C5 isoprenoid biosynthesis, non-mevalonate pathway (module M00096, partly present)
Step 1: D-Glyceraldehyde 3-phosphate + Pyruvate <=> 1-Deoxy-D-xylulose 5-phosphate. Pyruvate + D-Glyceraldehyde 3-phosphate <=> 1-Deoxy-D-xylulose 5-phosphate + CO2 (R05636, EC 2.2.1.7). Catalysed by 1-deoxy-D-xylulose-5-phosphate synthase: CTRC122_01740.
Step 2: 1-Deoxy-D-xylulose 5-phosphate <=> 2-C-Methyl-D-erythritol 4-phosphate. 2-C-Methyl-D-erythritol 4-phosphate + NADP+ <=> 1-Deoxy-D-xylulose 5-phosphate + NADPH + H+ (R05688, EC 1.1.1.267). Catalysed by 1-deoxy-D-xylulose-5-phosphate reductoisomerase: CTRC122_00375.
Step 3: 2-C-Methyl-D-erythritol 4-phosphate <=> 4-(Cytidine 5'-diphospho)-2-C-methyl-D-erythritol. 2-C-Methyl-D-erythritol 4-phosphate + CTP <=> 4-(Cytidine 5'-diphospho)-2-C-methyl-D-erythritol + Diphosphate (R05633, EC 2.7.7.60). Catalysed by 2-C-methyl-D-erythritol 4-phosphate cytidylyltransferase: ispD (CTRC122_02450).
Step 4: 4-(Cytidine 5'-diphospho)-2-C-methyl-D-erythritol <=> 2-Phospho-4-(cytidine 5'-diphospho)-2-C-methyl-D-erythritol. 4-(Cytidine 5'-diphospho)-2-C-methyl-D-erythritol + ATP <=> 2-Phospho-4-(cytidine 5'-diphospho)-2-C-methyl-D-erythritol + ADP (R05634, EC 2.7.1.148). Catalysed by 4-diphosphocytidyl-2-C-methyl-D-erythritol kinase: CTRC122_04400.
Step 5: 2-Phospho-4-(cytidine 5'-diphospho)-2-C-methyl-D-erythritol <=> 2-C-Methyl-D-erythritol 2,4-cyclodiphosphate. 2-Phospho-4-(cytidine 5'-diphospho)-2-C-methyl-D-erythritol <=> 2-C-Methyl-D-erythritol 2,4-cyclodiphosphate + CMP (R05637, EC 4.6.1.12). Catalysed by 2-C-methyl-D-erythritol 2,4-cyclodiphosphate synthase: ispF (CTRC122_02295).
Step 6: 2-C-Methyl-D-erythritol 2,4-cyclodiphosphate <=> 1-Hydroxy-2-methyl-2-butenyl 4-diphosphate. 2-C-Methyl-D-erythritol 2,4-cyclodiphosphate + 2 Reduced ferredoxin <=> 1-Hydroxy-2-methyl-2-butenyl 4-diphosphate + H2O + 2 Oxidized ferredoxin (R08689, EC 1.17.7.1). Catalysed by (E)-4-hydroxy-3-methylbut-2-enyl-diphosphate synthase: CTRC122_00300. Alternatively: 1-Hydroxy-2-methyl-2-butenyl 4-diphosphate + H2O + Oxidized flavodoxin <=> 2-C-Methyl-D-erythritol 2,4-cyclodiphosphate + Reduced flavodoxin (R10859, EC 1.17.7.3). Catalysed by (E)-4-hydroxy-3-methylbut-2-enyl-diphosphate synthase: CTRC122_00300.
Step 7: 1-Hydroxy-2-methyl-2-butenyl 4-diphosphate <=> Isopentenyl diphosphate. 1-Hydroxy-2-methyl-2-butenyl 4-diphosphate + 2 Reduced ferredoxin + 2 H+ <=> Isopentenyl diphosphate + 2 Oxidized ferredoxin + H2O (R05884, EC 1.17.7.4). Catalysed by 4-hydroxy-3-methylbut-2-en-1-yl diphosphate reductase: ispH (CTRC122_04730).
Step 8: Isopentenyl diphosphate <=> Dimethylallyl diphosphate. Reaction R01123.

## Pimeloyl-ACP biosynthesis, BioC-BioH pathway, malonyl-ACP => pimeloyl-ACP (module M00572, partly present)
Step 1: Malonyl-[acyl-carrier protein] <=> Malonyl-[acp] methyl ester. Reaction R09543.
Step 2: Malonyl-[acp] methyl ester <=> 3-Ketoglutaryl-[acp] methyl ester. Malonyl-[acp] methyl ester + Malonyl-[acyl-carrier protein] <=> 3-Ketoglutaryl-[acp] methyl ester + CO2 + Acyl-carrier protein (R10115, EC 2.3.1.179). Catalysed by 3-oxoacyl-[acyl-carrier-protein] synthase II: CTRC122_04225.
Step 3: 3-Ketoglutaryl-[acp] methyl ester <=> 3-Hydroxyglutaryl-[acp] methyl ester. 3-Ketoglutaryl-[acp] methyl ester + NADPH + H+ <=> 3-Hydroxyglutaryl-[acp] methyl ester + NADP+ (R10116, EC 1.1.1.100). Catalysed by 3-oxoacyl-[acyl-carrier protein] reductase: fabG.
Step 4: 3-Hydroxyglutaryl-[acp] methyl ester <=> Enoylglutaryl-[acp] methyl ester. 3-Hydroxyglutaryl-[acp] methyl ester <=> Enoylglutaryl-[acp] methyl ester + H2O (R10117, EC 4.2.1.59). Catalysed by 3-hydroxyacyl-[acyl-carrier-protein] dehydratase: fabZ.
Step 5: Enoylglutaryl-[acp] methyl ester <=> Glutaryl-[acp] methyl ester. Enoylglutaryl-[acp] methyl ester + NADPH + H+ <=> Glutaryl-[acp] methyl ester + NADP+ (R10118, EC 1.3.1.10). Catalysed by enoyl-[acyl-carrier protein] reductase I: CTRC122_00540.
Step 6: Glutaryl-[acp] methyl ester <=> 3-Ketopimeloyl-[acp] methyl ester. Glutaryl-[acp] methyl ester + Malonyl-[acyl-carrier protein] <=> 3-Ketopimeloyl-[acp] methyl ester + CO2 + Acyl-carrier protein (R10119, EC 2.3.1.179). Catalysed by 3-oxoacyl-[acyl-carrier-protein] synthase II: CTRC122_04225.
Step 7: 3-Ketopimeloyl-[acp] methyl ester <=> 3-Hydroxypimeloyl-[acp] methyl ester. 3-Ketopimeloyl-[acp] methyl ester + NADPH + H+ <=> 3-Hydroxypimeloyl-[acp] methyl ester + NADP+ (R10120, EC 1.1.1.100). Catalysed by 3-oxoacyl-[acyl-carrier protein] reductase: fabG.
Step 8: 3-Hydroxypimeloyl-[acp] methyl ester <=> Enoylpimeloyl-[acp] methyl ester. 3-Hydroxypimeloyl-[acp] methyl ester <=> Enoylpimeloyl-[acp] methyl ester + H2O (R10121, EC 4.2.1.59). Catalysed by 3-hydroxyacyl-[acyl-carrier-protein] dehydratase: fabZ.
Step 9: Enoylpimeloyl-[acp] methyl ester <=> Pimeloyl-[acyl-carrier protein] methyl ester. Enoylpimeloyl-[acp] methyl ester + NADPH + H+ <=> Pimeloyl-[acyl-carrier protein] methyl ester + NADP+ (R10122, EC 1.3.1.10). Catalysed by enoyl-[acyl-carrier protein] reductase I: CTRC122_00540.
Step 10: Pimeloyl-[acyl-carrier protein] methyl ester <=> Pimeloyl-[acyl-carrier protein]. Reaction R09725.

## Heme biosynthesis, bacteria, glutamyl-tRNA => coproporphyrin III => heme (module M00926, partly present)
Step 1: L-Glutamyl-tRNA(Glu) <=> (S)-4-Amino-5-oxopentanoate. Reaction R04109 (hemA), as in step 2 of module M00121.
Step 2: (S)-4-Amino-5-oxopentanoate <=> 5-Aminolevulinate. Reaction R02272 (CTRC122_01100), as in step 3 of module M00121.
Step 3: 5-Aminolevulinate <=> Porphobilinogen. Reaction R00036 (CTRC122_03375), as in step 4 of module M00121.
Step 4: Porphobilinogen <=> Hydroxymethylbilane. Reaction R00084 (CTRC122_01555), as in step 5 of module M00121.
Step 5: Hydroxymethylbilane <=> Uroporphyrinogen III. Reaction R03165 (hemD), as in step 6 of module M00121.
Step 6: Uroporphyrinogen III <=> Coproporphyrinogen III. Reaction R03197 (hemE), as in step 7 of module M00121.
Step 7: Coproporphyrinogen III <=> Coproporphyrin III. Coproporphyrinogen III + 3 Oxygen <=> Coproporphyrin III + 3 Hydrogen peroxide (R04178, EC 1.3.3.15). Catalysed by protoporphyrinogen/coproporphyrinogen III oxidase: CTRC122_04090.
Step 8: Coproporphyrin III <=> Fe-coproporphyrin III. Fe-coproporphyrin III + 2 H+ <=> Coproporphyrin III + Fe2+ (R11329, EC 4.99.1.9). Catalysed by protoporphyrin/coproporphyrin ferrochelatase: hemH.
Step 9: Fe-coproporphyrin III <=> Heme. Reaction R11522.

## Lysine biosynthesis, DAP aminotransferase pathway, aspartate => lysine (module M00527, partly present)
Step 1: L-Aspartate <=> 4-Phospho-L-aspartate. ATP + L-Aspartate <=> ADP + 4-Phospho-L-aspartate (R00480, EC 2.7.2.4). Catalysed by aspartate kinase: CTRC122_01920.
Step 2: 4-Phospho-L-aspartate <=> L-Aspartate 4-semialdehyde. L-Aspartate 4-semialdehyde + Orthophosphate + NADP+ <=> 4-Phospho-L-aspartate + NADPH + H+ (R02291, EC 1.2.1.11). Catalysed by aspartate-semialdehyde dehydrogenase: CTRC122_01925.
Step 3: L-Aspartate 4-semialdehyde <=> (2S,4S)-4-Hydroxy-2,3,4,5-tetrahydrodipicolinate. L-Aspartate 4-semialdehyde + Pyruvate <=> (2S,4S)-4-Hydroxy-2,3,4,5-tetrahydrodipicolinate + H2O (R10147, EC 4.3.3.7). Catalysed by 4-hydroxy-tetrahydrodipicolinate synthase: CTRC122_01915.
Step 4: (2S,4S)-4-Hydroxy-2,3,4,5-tetrahydrodipicolinate <=> 2,3,4,5-Tetrahydrodipicolinate. 2,3,4,5-Tetrahydrodipicolinate + NAD+ + H2O <=> (2S,4S)-4-Hydroxy-2,3,4,5-tetrahydrodipicolinate + NADH + H+ (R04198, EC 1.17.1.8). Catalysed by 4-hydroxy-tetrahydrodipicolinate reductase: CTRC122_01930. Alternatively: 2,3,4,5-Tetrahydrodipicolinate + NADP+ + H2O <=> (2S,4S)-4-Hydroxy-2,3,4,5-tetrahydrodipicolinate + NADPH + H+ (R04199, EC 1.17.1.8). Catalysed by 4-hydroxy-tetrahydrodipicolinate reductase: CTRC122_01930.
Step 5: 2,3,4,5-Tetrahydrodipicolinate <=> LL-2,6-Diaminoheptanedioate. LL-2,6-Diaminoheptanedioate + 2-Oxoglutarate <=> 2,3,4,5-Tetrahydrodipicolinate + L-Glutamate + H2O (R07613, EC 2.6.1.83). Catalysed by LL-diaminopimelate aminotransferase: CTRC122_02060.
Step 6: LL-2,6-Diaminoheptanedioate <=> meso-2,6-Diaminoheptanedioate (R02735, EC 5.1.1.7). Catalysed by diaminopimelate epimerase: dapF (CTRC122_02270).
Step 7: meso-2,6-Diaminoheptanedioate <=> L-Lysine. Reaction R00451.

## UDP-MurNAc biosynthesis, Fru-6P => UDP-MurNAc (module M00995, partly present)
Step 1: D-Fructose 6-phosphate <=> D-Glucosamine 6-phosphate. Reaction R00768 (CTRC122_04480), as in step 1 of module M00909.
Step 2: D-Glucosamine 6-phosphate <=> alpha-D-Glucosamine 1-phosphate. Reaction R02060 (glmM), as in step 2 of module M00909.
Step 3: alpha-D-Glucosamine 1-phosphate <=> N-Acetyl-alpha-D-glucosamine 1-phosphate. Reaction R05332 (CTRC122_03350), as in step 3 of module M00909.
Step 4: N-Acetyl-alpha-D-glucosamine 1-phosphate <=> UDP-N-acetyl-alpha-D-glucosamine. Reaction R00416 (CTRC122_03830), as in step 4 of module M00909.
Step 5: UDP-N-acetyl-alpha-D-glucosamine <=> UDP-N-acetyl-3-(1-carboxyvinyl)-D-glucosamine. Phosphoenolpyruvate + UDP-N-acetyl-alpha-D-glucosamine <=> UDP-N-acetyl-3-(1-carboxyvinyl)-D-glucosamine + Orthophosphate (R00660, EC 2.5.1.7). Catalysed by UDP-N-acetylglucosamine 1-carboxyvinyltransferase: CTRC122_02415.
Step 6: UDP-N-acetyl-3-(1-carboxyvinyl)-D-glucosamine <=> UDP-N-acetylmuramate. UDP-N-acetylmuramate + NAD+ <=> UDP-N-acetyl-3-(1-carboxyvinyl)-D-glucosamine + NADH + H+ (R03191, EC 1.3.1.98). Catalysed by UDP-N-acetylmuramate dehydrogenase: murB (CTRC122_04560). Alternatively: UDP-N-acetylmuramate + NADP+ <=> UDP-N-acetyl-3-(1-carboxyvinyl)-D-glucosamine + NADPH + H+ (R03192, EC 1.3.1.98). Catalysed by UDP-N-acetylmuramate dehydrogenase: murB.

## Pyrimidine deoxyribonucleotide biosynthesis, UDP => dTTP (module M00938, partly present)
Step 1: UDP <=> dUDP. Reaction R02018 (CTRC122_04540, CTRC122_04545), as in step 7 of module M00053.
Step 2: dUDP <=> dUTP. Reaction R02331 (ndk), as in step 8 of module M00053.
Step 3: dUTP <=> dUMP. dUTP + H2O <=> dUMP + Diphosphate (R02100, EC 3.6.1.23). Catalysed by dUTP diphosphatase: dut (CTRC122_01520).
Step 4: dUMP <=> dTMP. Reaction R02101 or R06613.
Step 5: dTMP <=> dTDP. ATP + dTMP <=> ADP + dTDP (R02094, EC 2.7.4.9). Catalysed by dTMP kinase: tmk (CTRC122_00990).
Step 6: dTDP <=> dTTP. ATP + dTDP <=> ADP + dTTP (R02093, EC 2.7.4.6). Catalysed by nucleoside-diphosphate kinase: ndk.

## Citrate cycle, second carbon oxidation, 2-oxoglutarate => oxaloacetate (module M00011, partly present)
Step 1: 2-Oxoglutarate + Enzyme N6-(lipoyl)lysine => [Dihydrolipoyllysine-residue succinyltransferase] S-succinyldihydrolipoyllysine. 2-Oxoglutarate + Thiamin diphosphate <=> 3-Carboxy-1-hydroxypropyl-ThPP + CO2 (R00621, EC 1.2.4.2). Catalysed by 2-oxoglutarate dehydrogenase E1 component: sucA (CTRC122_00285). Then: 3-Carboxy-1-hydroxypropyl-ThPP + Enzyme N6-(lipoyl)lysine <=> [Dihydrolipoyllysine-residue succinyltransferase] S-succinyldihydrolipoyllysine + Thiamin diphosphate (R03316, EC 1.2.4.2). Catalysed by 2-oxoglutarate dehydrogenase E1 component: sucA. Alternatively: 2-Oxoglutarate + Enzyme N6-(lipoyl)lysine <=> [Dihydrolipoyllysine-residue succinyltransferase] S-succinyldihydrolipoyllysine + CO2 (R01700, EC 1.2.4.2). Catalysed by 2-oxoglutarate dehydrogenase E1 component: sucA.
Step 2: [Dihydrolipoyllysine-residue succinyltransferase] S-succinyldihydrolipoyllysine => Succinyl-CoA + Enzyme N6-(dihydrolipoyl)lysine. Succinyl-CoA + Enzyme N6-(dihydrolipoyl)lysine <=> CoA + [Dihydrolipoyllysine-residue succinyltransferase] S-succinyldihydrolipoyllysine (R02570, EC 2.3.1.61). Catalysed by 2-oxoglutarate dehydrogenase E2 component (dihydrolipoamide succinyltransferase): CTRC122_00290, CTRC122_02110.
Step 3: Enzyme N6-(dihydrolipoyl)lysine <=> Enzyme N6-(lipoyl)lysine. Enzyme N6-(dihydrolipoyl)lysine + NAD+ <=> Enzyme N6-(lipoyl)lysine + NADH + H+ (R07618, EC 1.8.1.4). Catalysed by dihydrolipoyl dehydrogenase: CTRC122_02965.
Step 4: Succinyl-CoA <=> Succinate. ATP + Succinate + CoA <=> ADP + Orthophosphate + Succinyl-CoA (R00405, EC 6.2.1.5). Catalysed by succinyl-CoA synthetase alpha subunit: CTRC122_04515; succinyl-CoA synthetase beta subunit: sucC (CTRC122_04510).
Step 5: Succinate <=> Fumarate. Quinone + Succinate <=> Hydroquinone + Fumarate (R02164, EC 1.3.5.1). Catalysed by succinate dehydrogenase flavoprotein subunit: sdhA (CTRC122_03150); succinate dehydrogenase iron-sulfur subunit: sdhB (CTRC122_03145).
Step 6: Fumarate <=> (S)-Malate. Reaction R01082.
Step 7: (S)-Malate <=> Oxaloacetate. (S)-Malate + NAD+ <=> Oxaloacetate + NADH + H+ (R00342, EC 1.1.1.37). Catalysed by malate dehydrogenase: CTRC122_01990.

## Fatty acid biosynthesis, initiation (module M00082, partly present)
Step 1: Acetyl-CoA <=> Malonyl-CoA. ATP + Acetyl-CoA + HCO3- <=> ADP + Orthophosphate + Malonyl-CoA (R00742, EC 6.4.1.2). Catalysed by acetyl-CoA carboxylase, biotin carboxylase subunit: CTRC122_00655; acetyl-CoA carboxylase carboxyl transferase subunit alpha: CTRC122_01385; acetyl-CoA carboxylase carboxyl transferase subunit beta: CTRC122_01525.
Step 2: Malonyl-CoA <=> Malonyl-[acyl-carrier protein]. Malonyl-CoA + Acyl-carrier protein <=> CoA + Malonyl-[acyl-carrier protein] (R01626, EC 2.3.1.39). Catalysed by [acyl-carrier-protein] S-malonyltransferase: CTRC122_01245.
Step 3: From the substrate of step 1: Acetyl-CoA <=> Acetyl-[acyl-carrier protein]. Reaction R01624.
Step 4: Acetyl-[acyl-carrier protein] + Malonyl-[acyl-carrier protein] <=> Acetoacetyl-[acp]. Reaction R04355 (CTRC122_04225), as in step 1 of module M00083.
- Alternative to steps 3-4: Acetyl-CoA + Malonyl-[acyl-carrier protein] <=> Acetoacetyl-[acp]. Acetyl-CoA + Malonyl-[acyl-carrier protein] <=> Acetoacetyl-[acp] + CoA + CO2 (R10707, EC 2.3.1.180). Catalysed by 3-oxoacyl-[acyl-carrier-protein] synthase III: CTRC122_01250.

## Adenine ribonucleotide degradation, AMP => Urate (module M00958, partly present)
Step 1: AMP <=> IMP. Reaction R00181.
Step 2: IMP <=> Inosine. IMP + H2O <=> Inosine + Orthophosphate (R01126, EC 3.1.3.5). Catalysed by 5'/3'-nucleotidase: surE (CTRC122_01140).
Step 3: From the substrate of step 1: AMP <=> Adenosine. AMP + H2O <=> Adenosine + Orthophosphate (R00183, EC 3.1.3.5). Catalysed by 5'/3'-nucleotidase: surE.
Step 4: Adenosine <=> Inosine. Adenosine + H2O <=> Inosine + Ammonia (R01560, EC 3.5.4.4). Catalysed by purine-nucleoside/S-methyl-5'-thioadenosine phosphorylase / adenosine deaminase: CTRC122_00295.
Step 5: Inosine <=> Hypoxanthine. Inosine + Orthophosphate <=> Hypoxanthine + alpha-D-Ribose 1-phosphate (R01863, EC 2.4.2.1). Catalysed by purine-nucleoside/S-methyl-5'-thioadenosine phosphorylase / adenosine deaminase: CTRC122_00295.
Step 6: Hypoxanthine <=> Xanthine. Reaction R01768 or R01769.
Step 7: Xanthine <=> Urate. Reaction R02103 or R02107.

## C10-C20 isoprenoid biosynthesis, bacteria (module M00364, partly present)
Step 1: Dimethylallyl diphosphate + Isopentenyl diphosphate <=> Geranyl diphosphate. Dimethylallyl diphosphate + Isopentenyl diphosphate <=> Diphosphate + Geranyl diphosphate (R01658, EC 2.5.1.1). Catalysed by geranylgeranyl diphosphate synthase, type II: CTRC122_03345.
Step 2: Geranyl diphosphate + Isopentenyl diphosphate <=> trans,trans-Farnesyl diphosphate. Geranyl diphosphate + Isopentenyl diphosphate <=> Diphosphate + trans,trans-Farnesyl diphosphate (R02003, EC 2.5.1.10). Catalysed by geranylgeranyl diphosphate synthase, type II: CTRC122_03345.
Step 3: trans,trans-Farnesyl diphosphate + Isopentenyl diphosphate <=> Geranylgeranyl diphosphate. trans,trans-Farnesyl diphosphate + Isopentenyl diphosphate <=> Diphosphate + Geranylgeranyl diphosphate (R02061, EC 2.5.1.29). Catalysed by geranylgeranyl diphosphate synthase, type II: CTRC122_03345.

## CMP-KDO biosynthesis, ribulose-5P => CMP-KDO (module M00063, partly present)
Step 1: D-Ribulose 5-phosphate <=> D-Arabinose 5-phosphate. D-Arabinose 5-phosphate <=> D-Ribulose 5-phosphate (R01530, EC 5.3.1.13). Catalysed by arabinose-5-phosphate isomerase: CTRC122_02105.
Step 2: D-Arabinose 5-phosphate <=> 3-Deoxy-D-manno-octulosonate 8-phosphate. 3-Deoxy-D-manno-octulosonate 8-phosphate + Orthophosphate <=> Phosphoenolpyruvate + D-Arabinose 5-phosphate + H2O (R03254, EC 2.5.1.55). Catalysed by 2-dehydro-3-deoxyphosphooctonate aldolase (KDO 8-P synthase): CTRC122_03495.
Step 3: 3-Deoxy-D-manno-octulosonate 8-phosphate <=> 3-Deoxy-D-manno-octulosonate. Reaction R03350.
Step 4: 3-Deoxy-D-manno-octulosonate <=> CMP-3-deoxy-D-manno-octulosonate. CTP + 3-Deoxy-D-manno-octulosonate <=> Diphosphate + CMP-3-deoxy-D-manno-octulosonate (R03351, EC 2.7.7.38). Catalysed by 3-deoxy-manno-octulosonate cytidylyltransferase (CMP-KDO synthetase): CTRC122_00960.

## C1-unit interconversion, prokaryotes (module M00140, partly present)
Step 1: Tetrahydrofolate <=> 5,10-Methylenetetrahydrofolate. 5,10-Methylenetetrahydrofolate + Glycine + H2O <=> Tetrahydrofolate + L-Serine (R00945, EC 2.1.2.1). Catalysed by glycine hydroxymethyltransferase: CTRC122_02280.
Step 2: 5,10-Methylenetetrahydrofolate <=> 5,10-Methenyltetrahydrofolate. 5,10-Methylenetetrahydrofolate + NADP+ <=> 5,10-Methenyltetrahydrofolate + NADPH (R01220, EC 1.5.1.5). Catalysed by methylenetetrahydrofolate dehydrogenase (NADP+) / methenyltetrahydrofolate cyclohydrolase: CTRC122_00410.
Step 3: 5,10-Methenyltetrahydrofolate <=> 10-Formyltetrahydrofolate. 5,10-Methenyltetrahydrofolate + H2O <=> 10-Formyltetrahydrofolate + H+ (R01655, EC 3.5.4.9). Catalysed by methylenetetrahydrofolate dehydrogenase (NADP+) / methenyltetrahydrofolate cyclohydrolase: CTRC122_00410.
Step 4: 10-Formyltetrahydrofolate <=> Tetrahydrofolate. Reaction R00943.

## Adenine ribonucleotide biosynthesis, IMP => ADP,ATP (module M00049, partly present)
Step 1: IMP <=> N6-(1,2-Dicarboxyethyl)-AMP. Reaction R01135.
Step 2: N6-(1,2-Dicarboxyethyl)-AMP <=> AMP. Reaction R01083.
Step 3: AMP <=> ADP. ATP + AMP <=> 2 ADP (R00127, EC 2.7.4.3). Catalysed by adenylate kinase: adk (CTRC122_00680).
Step 4: ADP <=> ATP. ATP + NDP <=> ADP + Nucleoside triphosphate (R00331, EC 2.7.4.6). Catalysed by nucleoside-diphosphate kinase: ndk.

## Guanine ribonucleotide biosynthesis, IMP => GDP,GTP (module M00050, partly present)
Step 1: IMP <=> Xanthosine 5'-phosphate. Reaction R01130.
Step 2: Xanthosine 5'-phosphate <=> GMP. Reaction R01230 or R01231.
Step 3: GMP <=> GDP. ATP + GMP <=> ADP + GDP (R00332, EC 2.7.4.8). Catalysed by guanylate kinase: gmk (CTRC122_00160).
Step 4: GDP <=> GTP. ATP + GDP <=> ADP + GTP (R00330, EC 2.7.4.6). Catalysed by nucleoside-diphosphate kinase: ndk.

## Triacylglycerol biosynthesis (module M00089, partly present)
Step 1: sn-Glycerol 3-phosphate <=> 1-Acyl-sn-glycerol 3-phosphate. sn-Glycerol 3-phosphate + Acyl-CoA <=> 1-Acyl-sn-glycerol 3-phosphate + CoA (R00851, EC 2.3.1.15). Catalysed by glycerol-3-phosphate O-acyltransferase: CTRC122_04420.
Step 2: 1-Acyl-sn-glycerol 3-phosphate <=> Phosphatidate. Phosphatidate + CoA <=> 1-Acyl-sn-glycerol 3-phosphate + Acyl-CoA (R02241, EC 2.3.1.51). Catalysed by 1-acyl-sn-glycerol-3-phosphate acyltransferase: CTRC122_02405, CTRC122_04250.
Step 3: Phosphatidate <=> 1,2-Diacyl-sn-glycerol. Reaction R02239.
Step 4: 1,2-Diacyl-sn-glycerol <=> Triacylglycerol. Reaction R02251.

## Lipoic acid biosynthesis, plants and bacteria, octanoyl-ACP => dihydrolipoyl-E2/H (module M00881, partly present)
Step 1: Octanoyl-[acp] <=> [Lipoyl-carrier protein E2]-N6-octanoyl-L-lysine. Reaction R12427.
Step 2: [Lipoyl-carrier protein E2]-N6-octanoyl-L-lysine <=> Enzyme N6-(dihydrolipoyl)lysine. [Lipoyl-carrier protein E2]-N6-octanoyl-L-lysine + [Fe-S] cluster scaffold protein carrying a [4Fe-4S]2+ cluster + 2 S-Adenosyl-L-methionine + 2 Reduced [2Fe-2S] ferredoxin + 8 H+ <=> Enzyme N6-(dihydrolipoyl)lysine + [Fe-S] cluster scaffold protein + 2 Hydrogen sulfide + 4 Fe2+ + 2 L-Methionine + 2 5'-Deoxyadenosine + 2 Oxidized [2Fe-2S] ferredoxin (R12423, EC 2.8.1.8). Catalysed by lipoyl synthase: CTRC122_02970.
Step 3: From the substrate of step 1: Octanoyl-[acp] <=> [Glycine cleavage system H]-N6-octanoyl-L-lysine. Reaction R12428.
Step 4: [Glycine cleavage system H]-N6-octanoyl-L-lysine <=> Dihydrolipoylprotein. [Glycine cleavage system H]-N6-octanoyl-L-lysine + [Fe-S] cluster scaffold protein carrying a [4Fe-4S]2+ cluster + 2 S-Adenosyl-L-methionine + 2 Reduced [2Fe-2S] ferredoxin + 8 H+ <=> Dihydrolipoylprotein + [Fe-S] cluster scaffold protein + 2 Hydrogen sulfide + 4 Fe2+ + 2 L-Methionine + 2 5'-Deoxyadenosine + 2 Oxidized [2Fe-2S] ferredoxin (R12424, EC 2.8.1.8). Catalysed by lipoyl synthase: CTRC122_02970.

## Guanine ribonucleotide degradation, GMP => Urate (module M00959, partly present)
Step 1: GMP <=> Guanosine. GMP + H2O <=> Guanosine + Orthophosphate (R01227, EC 3.1.3.5). Catalysed by 5'/3'-nucleotidase: surE.
Step 2: Guanosine <=> Guanine. Guanosine + Orthophosphate <=> Guanine + alpha-D-Ribose 1-phosphate (R02147, EC 2.4.2.1). Catalysed by purine-nucleoside/S-methyl-5'-thioadenosine phosphorylase / adenosine deaminase: CTRC122_00295.
Step 3: Guanine <=> Xanthine. Reaction R01676.
Step 4: Xanthine <=> Urate. Reaction R02103 or R02107.

## Further reactions
- 5'-Methylthioadenosine <=> S-Methyl-5-thio-D-ribose 1-phosphate. 5'-Methylthioadenosine + Orthophosphate <=> Adenine + S-Methyl-5-thio-D-ribose 1-phosphate (R01402, EC 2.4.2.28). Catalysed by purine-nucleoside/S-methyl-5'-thioadenosine phosphorylase / adenosine deaminase: CTRC122_00295.
- trans-Anhydromevalonate 5-phosphate <=> Isopentenyl phosphate. trans-Anhydromevalonate 5-phosphate <=> Isopentenyl phosphate + CO2 (R12895, EC 4.1.1.126). Catalysed by flavin prenyltransferase: CTRC122_01150.
- D-Fructose 6-phosphate <=> D-Fructose 1,6-bisphosphate. ATP + D-Fructose 6-phosphate <=> ADP + D-Fructose 1,6-bisphosphate (R00756, EC 2.7.1.11). Catalysed by 6-phosphofructokinase 1: CTRC122_01075.
- Glycine <=> Ammonia. Glycine + Tetrahydrofolate + NAD+ <=> 5,10-Methylenetetrahydrofolate + Ammonia + CO2 + NADH + H+ (R01221, EC 1.4.1.27). Catalysed by dihydrolipoyl dehydrogenase: CTRC122_02965.
- Demethylmenaquinol <=> Menaquinol. Demethylmenaquinol + S-Adenosyl-L-methionine <=> Menaquinol + S-Adenosyl-L-homocysteine (R09736, EC 2.1.1.163). Catalysed by demethylmenaquinone methyltransferase / 2-methoxy-6-polyprenyl-1,4-benzoquinol methylase: ubiE (CTRC122_02260).
- 4-Hydroxybenzoate + all-trans-Polyprenyl diphosphate <=> 4-Hydroxy-3-polyprenylbenzoate. all-trans-Polyprenyl diphosphate + 4-Hydroxybenzoate <=> 4-Hydroxy-3-polyprenylbenzoate + Diphosphate (R05000, EC 2.5.1.39). Catalysed by 4-hydroxybenzoate polyprenyltransferase: ubiA (CTRC122_01145).
- 4-Hydroxy-3-polyprenylbenzoate <=> 2-Polyprenylphenol. 2-Polyprenylphenol + CO2 <=> 4-Hydroxy-3-polyprenylbenzoate (R04985, EC 4.1.1.98). Catalysed by flavin prenyltransferase: CTRC122_01150.
- 2-Methoxy-6-all-trans-polyprenyl-1,4-benzoquinol <=> 5-Methoxy-2-methyl-3-(all-trans-polyprenyl)benzene-1,4-diol. S-Adenosyl-L-methionine + 2-Methoxy-6-all-trans-polyprenyl-1,4-benzoquinol <=> S-Adenosyl-L-homocysteine + 5-Methoxy-2-methyl-3-(all-trans-polyprenyl)benzene-1,4-diol (R09737, EC 2.1.1.201). Catalysed by demethylmenaquinone methyltransferase / 2-methoxy-6-polyprenyl-1,4-benzoquinol methylase: ubiE.
- 4-Methyl-2-oxopentanoate + Thiamin diphosphate <=> 3-Methyl-1-hydroxybutyl-ThPP + CO2 (R07601, EC 1.2.4.4). Catalysed by 2-oxoisovalerate dehydrogenase E1 component: CTRC122_01790.
- 3-Methyl-1-hydroxybutyl-ThPP + Enzyme N6-(lipoyl)lysine <=> [Dihydrolipoyllysine-residue (2-methylpropanoyl)transferase] S-(3-methylbutanoyl)dihydrolipoyllysine + Thiamin diphosphate (R07602, EC 1.2.4.4). Catalysed by 2-oxoisovalerate dehydrogenase E1 component: CTRC122_01790.
- D-Mannose 6-phosphate <=> D-Mannose 1-phosphate (R01818, EC 5.4.2.8). Catalysed by phosphomannomutase: CTRC122_01535.
- Oxaloacetate <=> L-Aspartate. L-Aspartate + 2-Oxoglutarate <=> Oxaloacetate + L-Glutamate (R00355, EC 2.6.1.1). Catalysed by aspartate aminotransferase: CTRC122_03395.
- Anthraniloyl-CoA <=> 2-Methylquinolin-4-ol. Anthraniloyl-CoA + 2 Malonyl-CoA <=> 2-Methylquinolin-4-ol + 3 CO2 + 3 CoA (R12049, EC 2.3.1.-). Catalysed by acyl carrier protein: acpP (CTRC122_01235).
- Indoleglycerol phosphate <=> Indole. Indoleglycerol phosphate <=> Indole + D-Glyceraldehyde 3-phosphate (R02340, EC 4.2.1.20). Catalysed by tryptophan synthase alpha chain: CTRC122_00910; tryptophan synthase beta chain: CTRC122_00905.
- Pimeloyl-[acyl-carrier protein] <=> 8-Amino-7-oxononanoate. Pimeloyl-[acyl-carrier protein] + L-Alanine <=> 8-Amino-7-oxononanoate + Acyl-carrier protein + CO2 (R10124, EC 2.3.1.47). Catalysed by 8-amino-7-oxononanoate synthase: CTRC122_04260.
- Pimeloyl-CoA <=> 8-Amino-7-oxononanoate. Pimeloyl-CoA + L-Alanine <=> 8-Amino-7-oxononanoate + CoA + CO2 (R03210, EC 2.3.1.47). Catalysed by 8-amino-7-oxononanoate synthase: CTRC122_04260.
- Starch <=> Maltodextrin. Starch + n H2O <=> (n+1) Maltodextrin (R11261, EC 3.2.1.68). Catalysed by isoamylase: CTRC122_00220.
- 3-[(1-Carboxyvinyl)oxy]benzoate <=> 6-Amino-6-deoxyfutalosine. S-Adenosyl-L-methionine + 3-[(1-Carboxyvinyl)oxy]benzoate + H2O <=> 6-Amino-6-deoxyfutalosine + L-Methionine + HCO3- (R10667, EC 2.5.1.120). Catalysed by aminodeoxyfutalosine synthase: CTRC122_02250.
- Dehypoxanthine futalosine <=> Cyclic dehypoxanthine futalosine. Dehypoxanthine futalosine + S-Adenosyl-L-methionine <=> Cyclic dehypoxanthine futalosine + 5'-Deoxyadenosine + L-Methionine (R08588, EC 1.21.98.1). Catalysed by cyclic dehypoxanthinyl futalosine synthase: CTRC122_04210.
